Cardiolipin Biosynthesis CL(18:4(6Z,9Z,12Z,15Z)/22:6(4Z,7Z,10Z,13Z,16Z,19Z)/18:2(9Z,12Z)/22:5(7Z,10Z,13Z,16Z,19Z)) (SMP0255936)

Organism: Homo sapiens
Category: Metabolite Pathway / Metabolic

Summary
Cardiolipin (CL) is an important component of the inner mitochondrial membrane where it constitutes about 20% of the total lipid composition. It is essential for the optimal function of numerous enzymes that are involved in mitochondrial energy metabolism (Wikipedia). Cardiolipin biosynthesis occurs mainly in the mitochondria, but there also exists an alternative synthesis route for CDP-diacylglycerol that takes place in the endoplasmic reticulum. This second route may supplement this pathway. All membrane-localized enzymes are coloured dark green in the image. First, dihydroxyacetone phosphate (or glycerone phosphate) from glycolysis is used by the cytosolic enzyme glycerol-3-phosphate dehydrogenase [NAD(+)] to synthesize sn-glycerol 3-phosphate. Second, the mitochondrial outer membrane enzyme glycerol-3-phosphate acyltransferase esterifies an acyl-group to the sn-1 position of sn-glycerol 3-phosphate to form 1-acyl-sn-glycerol 3-phosphate (lysophosphatidic acid or LPA). Third, the enzyme 1-acyl-sn-glycerol-3-phosphate acyltransferase converts LPA into phosphatidic acid (PA or 1,2-diacyl-sn-glycerol 3-phosphate) by esterifying an acyl-group to the sn-2 position of the glycerol backbone. PA is then transferred to the inner mitochondrial membrane to continue cardiolipin synthesis. Fourth, magnesium-dependent phosphatidate cytidylyltransferase catalyzes the conversion of PA into CDP-diacylglycerol. Fifth, CDP-diacylglycerol--glycerol-3-phosphate 3-phosphatidyltransferase synthesizes phosphatidylglycerophosphate (PGP). Sixth, phosphatidylglycerophosphatase and protein-tyrosine phosphatase dephosphorylates PGP to form phosphatidylglycerol (PG). Last, cardiolipin synthase catalyzes the synthesis of cardiolipin by transferring a phosphatidyl group from a second CDP-diacylglycerol to PG. It requires a divalent metal cation cofactor.

Proteins
Glycerol-3-phosphate dehydrogenase [NAD(+)], cytoplasmic (GPD1, P21695); 1-Acyl-sn-glycerol-3-phosphate acyltransferase epsilon (AGPAT5, Q9NUQ2); Phosphatidate cytidylyltransferase 2 (CDS2, O95674); CDP-diacylglycerol--glycerol-3-phosphate 3-phosphatidyltransferase, mitochondrial (PGS1, Q32NB8); Phosphatidylglycerophosphatase and protein-tyrosine phosphatase 1 (PTPMT1, Q8WUK0); Cardiolipin synthase (CRLS1, Q9UJA2); Glycerol-3-phosphate acyltransferase

Genes in the diagram
GPAM

Metabolites
CDP-DG(18:2(9Z,12Z)/22:5(7Z,10Z,13Z,16Z,19Z)); Coenzyme A; Cytidine monophosphate; Cytidine triphosphate; Dihydroxyacetone phosphate; Docosahexaenoyl-CoA; Glycerol 3-phosphate; Hydrogen Ion; LysoPA(18:4(6Z,9Z,12Z,15Z)/0:0); NAD; NADH; PA(18:4(6Z,9Z,12Z,15Z)/22:6(4Z,7Z,10Z,13Z,16Z,19Z)); PG(16:0/16:0); Phosphate; Pyrophosphate; Stearidonoyl-CoA; Water

Reactions among these elements
1. Dihydroxyacetone phosphate + NADH => Glycerol 3-phosphate + NAD; catalyst: Glycerol-3-phosphate dehydrogenase [NAD(+)], cytoplasmic (GPD1)
2. Stearidonoyl-CoA + Glycerol 3-phosphate => Coenzyme A + LysoPA(18:4(6Z,9Z,12Z,15Z)/0:0); catalyst: Glycerol-3-phosphate acyltransferase (GPAM)
3. LysoPA(18:4(6Z,9Z,12Z,15Z)/0:0) + Docosahexaenoyl-CoA => Coenzyme A + PA(18:4(6Z,9Z,12Z,15Z)/22:6(4Z,7Z,10Z,13Z,16Z,19Z)); catalyst: 1-Acyl-sn-glycerol-3-phosphate acyltransferase epsilon

References
PMID 16678169, PMID 21173190, PMID 22409430, PMID 16460752, PMID 24549054, PMID 7772607, PMID 14702039, PMID 17974005